Biosynthesis of nucleotide sugars - Methanochimaera problematica
KEGG pathway mefw01250
Organism: Methanochimaera problematica (Prokaryotes > Archaea > Methanobacteriota > Methanochimaera)
Derived from the reference map by orthology, which does not show that the pathway is active here.
Only part of this genome's gene assignments is listed here.
Class: Pathway map

UDP-GlcNAc biosynthesis, prokaryotes, Fru-6P => UDP-GlcNAc (module M00909, complete in this genome)
Step 1: D-Fructose 6-phosphate => D-Glucosamine 6-phosphate. L-Glutamine + D-Fructose 6-phosphate <=> L-Glutamate + D-Glucosamine 6-phosphate (R00768, EC 2.6.1.16). Catalysed by glutamine---fructose-6-phosphate transaminase (isomerizing): glmS (F1737_07765).
Step 2: D-Glucosamine 6-phosphate => alpha-D-Glucosamine 1-phosphate. alpha-D-Glucosamine 1-phosphate <=> D-Glucosamine 6-phosphate (R02060, EC 5.4.2.10). Catalysed by phosphoglucosamine mutase: F1737_07780.
Step 3: alpha-D-Glucosamine 1-phosphate => N-Acetyl-alpha-D-glucosamine 1-phosphate. Acetyl-CoA + alpha-D-Glucosamine 1-phosphate <=> CoA + N-Acetyl-alpha-D-glucosamine 1-phosphate (R05332, EC 2.3.1.157). Catalysed by UDP-N-acetylglucosamine diphosphorylase / glucose-1-phosphate thymidylyltransferase / UDP-N-acetylgalactosamine diphosphorylase / glucosamine-1-phosphate N-acetyltransferase / galactosamine-1-phosphate N-acetyltransferase: F1737_07770, F1737_07775.
Step 4: N-Acetyl-alpha-D-glucosamine 1-phosphate => UDP-N-acetyl-alpha-D-glucosamine. UTP + N-Acetyl-alpha-D-glucosamine 1-phosphate <=> Diphosphate + UDP-N-acetyl-alpha-D-glucosamine (R00416, EC 2.7.7.23). Catalysed by UDP-N-acetylglucosamine diphosphorylase / glucose-1-phosphate thymidylyltransferase / UDP-N-acetylgalactosamine diphosphorylase / glucosamine-1-phosphate N-acetyltransferase / galactosamine-1-phosphate N-acetyltransferase: F1737_07770, F1737_07775.

UDP-Glc biosynthesis, Glc => UDP-Glc (module M00549, complete in this genome)
Step 1: alpha-D-Glucose => alpha-D-Glucose 6-phosphate. ATP + alpha-D-Glucose <=> ADP + alpha-D-Glucose 6-phosphate (R01786, EC 2.7.1.2). Catalysed by glucokinase: F1737_05225.
Step 2: alpha-D-Glucose 6-phosphate => D-Glucose 1-phosphate. D-Glucose 1-phosphate <=> alpha-D-Glucose 6-phosphate (R00959, EC 5.4.2.2). Catalysed by phosphomannomutase / phosphoglucomutase: glmM (F1737_03065).
Step 3: D-Glucose 1-phosphate => UDP-glucose. UTP + D-Glucose 1-phosphate <=> Diphosphate + UDP-glucose (R00289, EC 2.7.7.9). Catalysed by UTP--glucose-1-phosphate uridylyltransferase: galU (F1737_01005).

GDP-Man biosynthesis, Fru-6P => GDP-Man (module M01000, complete in this genome)
Step 1: D-Fructose 6-phosphate <=> D-Mannose 6-phosphate. D-Mannose 6-phosphate <=> D-Fructose 6-phosphate (R00772, EC 5.3.1.8). Catalysed by mannose-1-phosphate guanylyltransferase / mannose-6-phosphate isomerase: F1737_06890.
Step 2: D-Mannose 6-phosphate <=> D-Mannose 1-phosphate (R01818, EC 5.4.2.8). Catalysed by phosphomannomutase / phosphoglucomutase: glmM.
Step 3: D-Mannose 1-phosphate => GDP-mannose. GTP + D-Mannose 1-phosphate <=> Diphosphate + GDP-mannose (R00885, EC 2.7.7.13). Catalysed by mannose-1-phosphate guanylyltransferase: F1737_03260; mannose-1-phosphate guanylyltransferase / mannose-6-phosphate isomerase: F1737_06890.

UDP-ManNAcA biosynthesis, UDP-GlcNAc => UDP-ManNAcA (module M01014, complete in this genome)
Step 1: UDP-N-acetyl-alpha-D-glucosamine <=> UDP-N-acetyl-D-mannosamine (R00420, EC 5.1.3.14). Catalysed by UDP-N-acetylglucosamine 2-epimerase (non-hydrolysing): F1737_01190, F1737_10790.
Step 2: UDP-N-acetyl-D-mannosamine => UDP-N-acetyl-D-mannosaminouronate. UDP-N-acetyl-D-mannosamine + 2 NAD+ + H2O <=> UDP-N-acetyl-D-mannosaminouronate + 2 NADH + 2 H+ (R03317, EC 1.1.1.336). Catalysed by UDP-N-acetyl-D-mannosaminuronic acid dehydrogenase: F1737_01130.

UDP-GalNAc biosynthesis, Fru-6P => UDP-GalNAc (module M01002, partly present)
Step 1: D-Fructose 6-phosphate => D-Glucosamine 6-phosphate. Reaction R00768 (glmS), as in step 1 of module M00909.
Step 2: D-Glucosamine 6-phosphate <=> D-Galactosamine 6-phosphate. Reaction R12220.
Step 3: D-Galactosamine 6-phosphate => alpha-D-Galactosamine 1-phosphate. Reaction R12221.
Step 4: alpha-D-Galactosamine 1-phosphate => N-Acetyl-alpha-D-galactosamine 1-phosphate. Acetyl-CoA + alpha-D-Galactosamine 1-phosphate <=> CoA + N-Acetyl-alpha-D-galactosamine 1-phosphate (R12242, EC 2.3.1.276). Catalysed by UDP-N-acetylglucosamine diphosphorylase / glucose-1-phosphate thymidylyltransferase / UDP-N-acetylgalactosamine diphosphorylase / glucosamine-1-phosphate N-acetyltransferase / galactosamine-1-phosphate N-acetyltransferase: F1737_07770, F1737_07775.
Step 5: N-Acetyl-alpha-D-galactosamine 1-phosphate => UDP-N-acetyl-D-galactosamine. UTP + N-Acetyl-alpha-D-galactosamine 1-phosphate <=> Diphosphate + UDP-N-acetyl-D-galactosamine (R10183, EC 2.7.7.83). Catalysed by UDP-N-acetylglucosamine diphosphorylase / glucose-1-phosphate thymidylyltransferase / UDP-N-acetylgalactosamine diphosphorylase / glucosamine-1-phosphate N-acetyltransferase / galactosamine-1-phosphate N-acetyltransferase: F1737_07770, F1737_07775.

dTDP-L-Rha biosynthesis, Glc-1P => dTDP-L-Rha (module M00793, partly present)
Step 1: D-Glucose 1-phosphate => dTDP-glucose. dTTP + D-Glucose 1-phosphate <=> Diphosphate + dTDP-glucose (R02328, EC 2.7.7.24). Catalysed by glucose-1-phosphate thymidylyltransferase: rfbA (F1737_01170); UDP-N-acetylglucosamine diphosphorylase / glucose-1-phosphate thymidylyltransferase / UDP-N-acetylgalactosamine diphosphorylase / glucosamine-1-phosphate N-acetyltransferase / galactosamine-1-phosphate N-acetyltransferase: F1737_07770, F1737_07775.
Step 2: dTDP-glucose => dTDP-4-oxo-6-deoxy-D-glucose. dTDP-glucose <=> dTDP-4-oxo-6-deoxy-D-glucose + H2O (R06513, EC 4.2.1.46). Catalysed by dTDP-glucose 4,6-dehydratase: rfbB (F1737_01175).
Step 3: dTDP-4-oxo-6-deoxy-D-glucose => dTDP-4-dehydro-beta-L-rhamnose. Reaction R06514.
Step 4: dTDP-4-dehydro-beta-L-rhamnose => dTDP-L-rhamnose. Reaction R02777.

Further reactions
- UDP-glucose => UDP-glucuronate. UDP-glucose + H2O + 2 NAD+ <=> UDP-glucuronate + 2 NADH + 2 H+ (R00286, EC 1.1.1.22). Catalysed by UDPglucose 6-dehydrogenase: F1737_06470.
- UDP-glucose <=> UDP-alpha-D-galactose (R00291, EC 5.1.3.2). Catalysed by UDP-glucose 4-epimerase: F1737_10665.

Modules complete in this genome
- UDP-Glc biosynthesis, Glc => UDP-Glc (M00549)
- UDP-GlcNAc biosynthesis, prokaryotes, Fru-6P => UDP-GlcNAc (M00909)
- UDP-ManNAcA biosynthesis, UDP-GlcNAc => UDP-ManNAcA (M01014)
- GDP-Man biosynthesis, Fru-6P => GDP-Man (M01000)
